Biosynthesis of amino acids - Patiriisocius sp. Uisw_047
KEGG pathway patu01230
Organism: Patiriisocius sp. Uisw_047 (Prokaryotes > Bacteria > Bacteroidota > Patiriisocius)
Projected from a reference pathway through KEGG orthologs, so not all of it need apply to this organism.
Only part of this genome's gene assignments is listed here.
Class: Pathway map

This map presents a modular architecture of the biosynthesis pathways of twenty amino acids, which may be viewed as consisting of the core part and its extensions. The core part is the KEGG module for conversion of three-carbon compounds from glyceraldehyde-3P to pyruvate, together with the pathways around serine and glycine. This KEGG module is the most conserved one in the KEGG MODULE database and is found in almost all the completely sequenced genomes. The extensions are the pathways containing the reaction modules RM001, RM033, RM032, and RM002 for biosynthesis of branched-chain amino acids (left) and basic amino acids (bottom), and the pathways for biosynthesis of histidine and aromatic amino acids (top right). It is interesting to note that the so-called essential amino acids that cannot be synthesized in human and other organisms generally appear in these extensions. Furthermore, the bottom extension of basic amino acids appears to be most divergent containing multiple pathways for lysine biosynthesis and multiple gene sets for arginine biosynthesis.

## Reactions
- (2S,4S)-4-Hydroxy-2,3,4,5-tetrahydrodipicolinate => 2,3,4,5-Tetrahydrodipicolinate. 2,3,4,5-Tetrahydrodipicolinate + NAD+ + H2O <=> (2S,4S)-4-Hydroxy-2,3,4,5-tetrahydrodipicolinate + NADH + H+ (R04198, EC 1.17.1.8). Catalysed by 4-hydroxy-tetrahydrodipicolinate reductase: dapB (ABXT71_11270).
- (2S,4S)-4-Hydroxy-2,3,4,5-tetrahydrodipicolinate => 2,3,4,5-Tetrahydrodipicolinate. 2,3,4,5-Tetrahydrodipicolinate + NADP+ + H2O <=> (2S,4S)-4-Hydroxy-2,3,4,5-tetrahydrodipicolinate + NADPH + H+ (R04199, EC 1.17.1.8). Catalysed by 4-hydroxy-tetrahydrodipicolinate reductase: dapB.
- 2-Phospho-D-glycerate <=> Phosphoenolpyruvate. 2-Phospho-D-glycerate <=> Phosphoenolpyruvate + H2O (R00658, EC 4.2.1.11). Catalysed by enolase 1/2/3: eno (ABXT71_00615).
- Phosphoenolpyruvate => Pyruvate. ATP + Pyruvate <=> ADP + Phosphoenolpyruvate (R00200, EC 2.7.1.40). Catalysed by pyruvate kinase: pyk (ABXT71_04440).
- L-Methionine => S-Adenosyl-L-methionine. Orthophosphate + Diphosphate + S-Adenosyl-L-methionine <=> ATP + L-Methionine + H2O (R00177, EC 2.5.1.6). Catalysed by S-adenosylmethionine synthetase: metK (ABXT71_05490).
- D-Erythrose 4-phosphate + D-Fructose 6-phosphate <=> Sedoheptulose 7-phosphate + D-Glyceraldehyde 3-phosphate. Sedoheptulose 7-phosphate + D-Glyceraldehyde 3-phosphate <=> D-Erythrose 4-phosphate + D-Fructose 6-phosphate (R08575, EC 2.2.1.2). Catalysed by transaldolase: fsa (ABXT71_12565).
- D-Fructose 1,6-bisphosphate <=> D-Glyceraldehyde 3-phosphate. D-Fructose 1,6-bisphosphate <=> Glycerone phosphate + D-Glyceraldehyde 3-phosphate (R01068, EC 4.1.2.13). Catalysed by fructose-bisphosphate aldolase, class II: fbaA (ABXT71_00955).
- L-Glutamate => L-Glutamyl 5-phosphate. ATP + L-Glutamate <=> ADP + L-Glutamyl 5-phosphate (R00239, EC 2.7.2.11). Catalysed by glutamate 5-kinase: proB (ABXT71_01025).
